One subsystem of AGORA2 Streptococcus mutans ST6, a genome-scale metabolic model of Streptococcus mutans ST6, version 2.01: 15 reactions and 16 genes.

1. dCMP deaminase irreversible
   dCMP + H2O + H+ => dUMP + Ammonium  (cytosol)
   Genes: SMU85_RS01375

2. 5-Nucleotidase (dUMP), EC 3.1.3.5, 3.1.3.89
   dUMP + H2O => Deoxyuridine + phosphate  (cytosol)
   Genes: SMU85_RS03790
   Rhea 29358; KEGG R02102; MetaNetX MNXR102028

3. dCTP aminohydrolase (dUMP-forming)
   dCTP + 2 H2O => dUMP + Ammonium + Diphosphate  (cytosol)
   Genes: SMU85_RS07340 or WP_002262221.1
   MetaNetX MNXR93919

4. NAD dependent dihydoorotic acid dehydrogenase
   (S)-dihydroorotate + NAD+ => H+ + NADH + Orotate  (cytosol)
   Genes: 857117.3.1674_10.peg or 857117.3.1675_11.peg

5. DUTP Diphosphatase, EC 3.6.1.-, 3.6.1.23, 3.6.1.9
   dUTP + H2O => dUMP + H+ + Diphosphate  (cytosol)
   Genes: (WP_002298448.1 or SMU85_RS02365) or (WP_002297970.1 or SMU85_RS05335)
   Rhea 10251; KEGG R02100; MetaNetX MNXR97822

6. 5-Nucleotidase (UMP), EC 3.1.3.5
   H2O + UMP => phosphate + Uridine  (cytosol)
   Genes: SMU85_RS03790
   Rhea 29362; KEGG R00963; MetaNetX MNXR102032

7. Pyrimidine-Nucleoside Phosphorylase (Uracil), EC 2.4.2.2, 2.4.2.3
   phosphate + Uridine <=> alpha-D-Ribose 1-phosphate + uracil  (cytosol)
   Genes: (WP_002297691.1 or SMU85_RS07330) or SMU85_RS02555
   Rhea 24391; KEGG R01876; MetaNetX MNXR103377

8. pyrimidine nucleoside phosphorylase cytosine, EC 2.4.2.2
   cytosine + alpha-D-Ribose 1-phosphate <=> Cytidine + phosphate  (cytosol)
   Genes: SMU85_RS07330 or WP_002297691.1
   MetaNetX MNXR4547

9. Cytidine Deaminase, EC 3.5.4.5
   Cytidine + H2O + H+ => Ammonium + Uridine  (cytosol)
   Genes: (SMU85_RS07340 or WP_002262221.1) or SMU85_RS03090
   Rhea 16072; KEGG R01878; MetaNetX MNXR97039

10. 5-Nucleotidase (dCMP), EC 3.1.3.5, 3.1.3.89
   dCMP + H2O => Deoxycytidine + phosphate  (cytosol)
   Genes: SMU85_RS03790
   Rhea 29366; KEGG R01664; MetaNetX MNXR102033

11. Deoxycytidine Deaminase, EC 3.5.4.5
   Deoxycytidine + H2O + H+ => Deoxyuridine + Ammonium  (cytosol)
   Genes: (WP_002262221.1 or SMU85_RS07340) or SMU85_RS03090
   Rhea 13436; KEGG R02485; MetaNetX MNXR97207

12. 5-Nucleotidase (CMP), EC 3.1.3.5, 3.1.3.91
   CMP + H2O => Cytidine + phosphate  (cytosol)
   Genes: SMU85_RS03790
   Rhea 29370; KEGG R00511; MetaNetX MNXR102034

13. 5-Nucleotidase (dTMP), EC 3.1.3.35, 3.1.3.5, 3.1.3.89
   dTMP + H2O => phosphate + Thymidine  (cytosol)
   Genes: SMU85_RS03790
   Rhea 11083; KEGG R01569; MetaNetX MNXR102035

14. 5, 6-Dihydrouracil:NAD+ Oxidoreductase, EC 1.3.1.1
   5,6-dihydrouracil + NAD+ => H+ + NADH + uracil  (cytosol)
   Genes: SMU85_RS02820 or WP_002298384.1
   MetaNetX MNXR5810

15. 5, 6-Dihydrothymine:NAD+ Oxidoreductase, EC 1.3.1.1
   H+ + NADH + Thymine => 5,6-dihydrothymine + NAD+  (cytosol)
   Genes: SMU85_RS02820 or WP_002298384.1
   KEGG R01414; MetaNetX MNXR105323

Genes: SMU85_RS07340, WP_002262221.1, SMU85_RS03090, SMU85_RS01375, 857117.3.1674_10.peg, 857117.3.1675_11.peg, WP_002298448.1, SMU85_RS02365, WP_002297970.1, SMU85_RS05335, SMU85_RS03790, SMU85_RS07330, WP_002297691.1, SMU85_RS02555, SMU85_RS02820, WP_002298384.1

Subsystem: Pyrimidine catabolism